creinhardtii_no_underscores (svooss/iSO1949_N_oceanica-GEM): Drug metabolism - cytochrome P450
Organism: Chlamydomonas reinhardtii
11 reactions and 6 genes.

reaction | equation | compartment | EC | gene rule | PMID
citalopram demethylase | Citalopram + O2 -> Demethylcitalopram + Formate + H+ | cytosol | - | Cre07.g340850.t1.2 or Cre07.g354400.t1.1 or Cre07.g354450.t1.2 | -
demethylcitalopram demethylase | Demethylcitalopram + O2 -> Didemethylcitalopram + Formate + H+ | cytosol | - | Cre07.g340850.t1.2 or Cre07.g354400.t1.1 or Cre07.g354450.t1.2 | -
didemethylcitalopram:oxygen oxidoreductase (deaminating) | Didemethylcitalopram + H2O + O2 -> Citalopram aldehyde + Ammonium + Hydrogen peroxide | cytosol | - | Cre09.g389250.t1.2 | -
citalopram aldehyde:oxygen oxidoreductase | Citalopram aldehyde + H2O + O2 -> Citalopram propionic acid + Hydrogen peroxide + H+ | cytosol | - | Cre11.g467688.t1.1 or Cre11.g467688.t2.1 | -
demethylcitalopram:oxygen oxidoreductase (deaminating) | Demethylcitalopram + O2 + H2O -> Citalopram aldehyde + Methylamine + Hydrogen peroxide | cytosol | - | Cre09.g389250.t1.2 | -
citalopram monooxygenase | Citalopram + O2 + NADH -> Citalopram N-oxide + H2O + NAD+ | cytosol | - | Cre07.g340850.t1.2 or Cre07.g354400.t1.1 or Cre07.g354450.t1.2 | -
citalopram:oxygen oxidoreductase (deaminating) | Citalopram + O2 + H2O -> Citalopram aldehyde + dimethylamine + Hydrogen peroxide | cytosol | - | Cre09.g389250.t1.2 | -
lidocaine amidohydrolase | Lidocaine + H2O -> 2,6-Dimethylaniline + N,N-Diethylglycine + H+ | extra-organism | 3.1.1.1 | - | -
lidocaine demethylase | Lidocaine + 2 O2 -> Monoethylglycinexylidide + 2 Formate + 2 H+ | cytosol | - | Cre07.g340850.t1.2 or Cre07.g354400.t1.1 or Cre07.g354450.t1.2 | -
lidocaine monooxygenase | Lidocaine + NADPH + O2 + H+ -> 3-Hydroxylidocaine + NADP+ + H2O | cytosol | 1.14.13.-, 1.14.14.1 | Cre07.g340850.t1.2 or Cre07.g354400.t1.1 or Cre07.g354450.t1.2 | -
monoethylglycinexylidide amidohydrolase | Monoethylglycinexylidide + H2O -> 2,6-Dimethylaniline + N-Ethylglycine + H+ | extra-organism | 3.1.1.1 | - | -

Genes: Cre11.g467688.t1.1, Cre11.g467688.t2.1, Cre07.g340850.t1.2, Cre07.g354400.t1.1, Cre07.g354450.t1.2, Cre09.g389250.t1.2